sporopollenin precursors biosynthesis in an organism or community that the file does not name
Subsystem of MAG4 (Sahak212/metabolic_models), a genome-scale metabolic model of an organism or community that the file does not name. It holds 47 reactions and 5 genes.

- ATP + CoA + Butyrate -> PPi + H+ + AMP + Butyryl-CoA in the cytosol. Butanoate:CoA ligase (AMP-forming) (EC 6.2.1.2, 6.2.1.3), encoded by contig_1_38760_37165 or contig_2_708255_709652 or contig_2_866261_867688 or contig_3_343780_345099 or contig_4_751456_749855. KEGG R01176; MetaNetX MNXR106852.
- ATP + CoA + fa1 -> PPi + AMP + fa1coa in the cytosol. FACOAL140(ISO) (EC 6.2.1.2, 6.2.1.3), encoded by contig_1_38760_37165 or contig_2_708255_709652 or contig_2_866261_867688 or contig_3_343780_345099 or contig_4_751456_749855.
- ATP + CoA + fa4 -> PPi + AMP + fa4coa in the cytosol. FACOAL150(anteiso) (EC 6.2.1.2, 6.2.1.3), encoded by contig_1_38760_37165 or contig_2_708255_709652 or contig_2_866261_867688 or contig_3_343780_345099 or contig_4_751456_749855.
- ATP + CoA + fa3 -> PPi + AMP + fa3coa in the cytosol. FACOAL150(ISO) (EC 6.2.1.2, 6.2.1.3), encoded by contig_1_38760_37165 or contig_2_708255_709652 or contig_2_866261_867688 or contig_3_343780_345099 or contig_4_751456_749855.
- ATP + CoA + fa6 -> PPi + AMP + fa6coa in the cytosol. FACOAL160(ISO) (EC 6.2.1.2, 6.2.1.3), encoded by contig_1_38760_37165 or contig_2_708255_709652 or contig_2_866261_867688 or contig_3_343780_345099 or contig_4_751456_749855.
- ATP + CoA + fa12 -> PPi + AMP + fa12coa in the cytosol. FACOAL170(anteiso) (EC 6.2.1.2, 6.2.1.3), encoded by contig_1_38760_37165 or contig_2_708255_709652 or contig_2_866261_867688 or contig_3_343780_345099 or contig_4_751456_749855.
- ATP + CoA + fa11 -> PPi + AMP + fa11coa in the cytosol. FACOAL170(ISO) (EC 6.2.1.2, 6.2.1.3), encoded by contig_1_38760_37165 or contig_2_708255_709652 or contig_2_866261_867688 or contig_3_343780_345099 or contig_4_751456_749855.
- ATP [cytosol] + CoA [cytosol] + H+ [extracellular space] + Decanoate [extracellular space] -> PPi [cytosol] + 2 H+ [cytosol] + AMP [cytosol] + Decanoyl-CoA [cytosol]. fatty-acid-CoA ligase (decanoate transport via vectoral Co-A coupling) (EC 6.2.1.2, 6.2.1.3), encoded by contig_1_38760_37165 or contig_2_708255_709652 or contig_2_866261_867688 or contig_3_343780_345099 or contig_4_751456_749855.
- H2O + Decanoyl-CoA -> H+ + CoA + Decanoate in the cytosol. decanoyl-CoA hydrolase (EC 3.1.2.2), no gene assigned. MetaNetX MNXR122908.
- ATP + CoA + Decanoate -> PPi + H+ + AMP + Decanoyl-CoA in the cytosol. fatty-acid--CoA ligase (decanoate), peroxisomal (EC 6.2.1.2, 6.2.1.3), encoded by contig_1_38760_37165 or contig_2_708255_709652 or contig_2_866261_867688 or contig_3_343780_345099 or contig_4_751456_749855. MetaNetX MNXR118203.
- ATP [cytosol] + CoA [cytosol] + H+ [extracellular space] + ddca [extracellular space] -> PPi [cytosol] + 2 H+ [cytosol] + AMP [cytosol] + Lauroyl-CoA [cytosol]. fatty-acid-CoA ligase (dodecanoate transport via vectoral Co-A coupling) (EC 6.2.1.2, 6.2.1.3), encoded by contig_1_38760_37165 or contig_2_708255_709652 or contig_2_866261_867688 or contig_3_343780_345099 or contig_4_751456_749855.
- H2O + Lauroyl-CoA -> H+ + CoA + ddca in the cytosol. lauroyl-CoA hydrolase (EC 3.1.2.2), no gene assigned. MetaNetX MNXR122907.
- ATP + CoA + ddca -> PPi + H+ + AMP + Lauroyl-CoA in the cytosol. acyl-coenzyme A ligase (EC 6.2.1.2, 6.2.1.3), encoded by contig_1_38760_37165 or contig_2_708255_709652 or contig_2_866261_867688 or contig_3_343780_345099 or contig_4_751456_749855. MetaNetX MNXR120051.
- ATP [cytosol] + CoA [cytosol] + H+ [extracellular space] + Myristic acid [extracellular space] -> PPi [cytosol] + 2 H+ [cytosol] + AMP [cytosol] + Myristoyl-CoA [cytosol]. fatty-acid-CoA ligase (tetradecanoate transport via vectoral Co-A coupling) (EC 6.2.1.2, 6.2.1.3), encoded by contig_1_38760_37165 or contig_2_708255_709652 or contig_2_866261_867688 or contig_3_343780_345099 or contig_4_751456_749855.
- H2O + Myristoyl-CoA -> H+ + CoA + Myristic acid in the cytosol. myristoyl-CoA hydrolase (EC 3.1.2.2), no gene assigned. MetaNetX MNXR122906.
- ATP + CoA + Myristic acid -> PPi + H+ + AMP + Myristoyl-CoA in the cytosol. acyl-coenzyme A ligase (EC 6.2.1.2, 6.2.1.3), encoded by contig_1_38760_37165 or contig_2_708255_709652 or contig_2_866261_867688 or contig_3_343780_345099 or contig_4_751456_749855.
- ATP [cytosol] + CoA [cytosol] + H+ [extracellular space] + tetradecenoate [extracellular space] -> PPi [cytosol] + H+ [cytosol] + AMP [cytosol] + Tetradecenoyl-CoA [cytosol]. fatty-acid-CoA ligase (tetradecenoate transport via vectoral Co-A coupling) (EC 6.2.1.2, 6.2.1.3), encoded by contig_1_38760_37165 or contig_2_708255_709652 or contig_2_866261_867688 or contig_3_343780_345099 or contig_4_751456_749855.
- ATP [cytosol] + CoA [cytosol] + H+ [extracellular space] + Palmitate [extracellular space] -> PPi [cytosol] + 2 H+ [cytosol] + AMP [cytosol] + Palmitoyl-CoA [cytosol]. fatty-acid-CoA ligase (hexadecanoate transport via vectoral Co-A coupling) (EC 6.2.1.2, 6.2.1.3), encoded by contig_1_38760_37165 or contig_2_708255_709652 or contig_2_866261_867688 or contig_3_343780_345099 or contig_4_751456_749855.
- H2O + Palmitoyl-CoA -> H+ + CoA + Palmitate in the cytosol. Palmitoyl-CoA hydrolase (EC 3.1.2.2), no gene assigned. KEGG R01274; MetaNetX MNXR99131.
- ATP + CoA + Palmitate -> PPi + H+ + AMP + Palmitoyl-CoA in the cytosol. Palmitate:CoA ligase (AMP-forming) (EC 6.2.1.2, 6.2.1.3), encoded by contig_1_38760_37165 or contig_2_708255_709652 or contig_2_866261_867688 or contig_3_343780_345099 or contig_4_751456_749855. KEGG R01280; MetaNetX MNXR99153.
- ATP [cytosol] + CoA [cytosol] + H+ [extracellular space] + hexadecenoate [extracellular space] -> PPi [cytosol] + H+ [cytosol] + AMP [cytosol] + Hexadecenoyl-CoA [cytosol]. fatty-acid-CoA ligase (hexadecenoate transport via vectoral Co-A coupling) (EC 6.2.1.2, 6.2.1.3), encoded by contig_1_38760_37165 or contig_2_708255_709652 or contig_2_866261_867688 or contig_3_343780_345099 or contig_4_751456_749855.
- ATP [cytosol] + CoA [cytosol] + H+ [extracellular space] + ocdca [extracellular space] -> PPi [cytosol] + 2 H+ [cytosol] + AMP [cytosol] + strcoa [cytosol]. fatty-acid-CoA ligase (octadecanoate transport via vectoral Co-A coupling) (EC 6.2.1.2, 6.2.1.3), encoded by contig_1_38760_37165 or contig_2_708255_709652 or contig_2_866261_867688 or contig_3_343780_345099 or contig_4_751456_749855.
- H2O + strcoa -> H+ + CoA + ocdca in the cytosol. Stearoyl-CoA hydrolase (EC 3.1.2.2), no gene assigned. KEGG R08174; MetaNetX MNXR99133.
- ATP + CoA + ocdca -> PPi + H+ + AMP + strcoa in the cytosol. acyl-coenzyme A ligase (EC 6.2.1.2, 6.2.1.3), encoded by contig_1_38760_37165 or contig_2_708255_709652 or contig_2_866261_867688 or contig_3_343780_345099 or contig_4_751456_749855. MetaNetX MNXR99164.
- ATP [cytosol] + CoA [cytosol] + H+ [extracellular space] + octadecenoate [extracellular space] -> PPi [cytosol] + H+ [cytosol] + AMP [cytosol] + Octadecenoyl-CoA [cytosol]. fatty-acid-CoA ligase (octadecenoate transport via vectoral Co-A coupling) (EC 6.2.1.2, 6.2.1.3), encoded by contig_1_38760_37165 or contig_2_708255_709652 or contig_2_866261_867688 or contig_3_343780_345099 or contig_4_751456_749855.
- ATP [cytosol] + CoA [cytosol] + H+ [extracellular space] + Hexanoate [extracellular space] -> PPi [cytosol] + 2 H+ [cytosol] + AMP [cytosol] + Hexanoyl-CoA [cytosol]. fatty-acid-CoA ligase (hexanoate transport via vectoral Co-A coupling) (EC 6.2.1.2, 6.2.1.3), encoded by contig_1_38760_37165 or contig_2_708255_709652 or contig_2_866261_867688 or contig_3_343780_345099 or contig_4_751456_749855.
- ATP [cytosol] + CoA [cytosol] + H+ [extracellular space] + octanoate [extracellular space] -> PPi [cytosol] + 2 H+ [cytosol] + AMP [cytosol] + Octanoyl-CoA [cytosol]. fatty-acid-CoA ligase (octanoate transport via vectoral Co-A coupling) (EC 6.2.1.2, 6.2.1.3), encoded by contig_1_38760_37165 or contig_2_708255_709652 or contig_2_866261_867688 or contig_3_343780_345099 or contig_4_751456_749855.
- ATP + CoA + octanoate -> PPi + H+ + AMP + Octanoyl-CoA in the cytosol. octanoyl-CoA ligase (EC 6.2.1.2, 6.2.1.3), encoded by contig_1_38760_37165 or contig_2_708255_709652 or contig_2_866261_867688 or contig_3_343780_345099 or contig_4_751456_749855. MetaNetX MNXR99205.
- ATP + CoA + octadecynoate -> PPi + AMP + Octadecynoyl-CoA in the cytosol. fatty-acid--CoA ligase (octadecynoate) (EC 6.2.1.2, 6.2.1.3), encoded by contig_1_38760_37165 or contig_2_708255_709652 or contig_2_866261_867688 or contig_3_343780_345099 or contig_4_751456_749855.
- ATP + CoA + Fatty acid (Iso-C16:1) <-> PPi + H+ + AMP + Iso-C16:1 CoA in the cytosol. fatty-acid--CoA ligase (Iso-C16:1) (EC 6.2.1.2, 6.2.1.3), encoded by contig_1_38760_37165 or contig_2_708255_709652 or contig_2_866261_867688 or contig_3_343780_345099 or contig_4_751456_749855.
- ATP + CoA + Fatty acid (Anteiso-C17:1) <-> PPi + H+ + AMP + Anteiso-C17:1 CoA in the cytosol. fatty-acid--CoA ligase (anteiso-C17:1) (EC 6.2.1.2, 6.2.1.3), encoded by contig_1_38760_37165 or contig_2_708255_709652 or contig_2_866261_867688 or contig_3_343780_345099 or contig_4_751456_749855.
- ATP + CoA + Fatty acid (Iso-C17:1) <-> PPi + H+ + AMP + Iso-C17:1 CoA in the cytosol. fatty-acid--CoA ligase (Iso-C17:1) (EC 6.2.1.2, 6.2.1.3), encoded by contig_1_38760_37165 or contig_2_708255_709652 or contig_2_866261_867688 or contig_3_343780_345099 or contig_4_751456_749855.
- ATP + CoA + fa1 -> PPi + AMP + Iso-C14:0 CoA in the cytosol. fatty-acid--CoA ligase (Iso-C14:0) (EC 6.2.1.2, 6.2.1.3), encoded by contig_1_38760_37165 or contig_2_708255_709652 or contig_2_866261_867688 or contig_3_343780_345099 or contig_4_751456_749855.
- ATP + CoA + fa4 -> PPi + AMP + Anteiso-C15:0 CoA in the cytosol. fatty-acid--CoA ligase (anteiso-C15:0) (EC 6.2.1.2, 6.2.1.3), encoded by contig_1_38760_37165 or contig_2_708255_709652 or contig_2_866261_867688 or contig_3_343780_345099 or contig_4_751456_749855.
- ATP + CoA + fa3 -> PPi + AMP + Iso-C15:0 CoA in the cytosol. fatty-acid--CoA ligase (Iso-C15:0) (EC 6.2.1.2, 6.2.1.3), encoded by contig_1_38760_37165 or contig_2_708255_709652 or contig_2_866261_867688 or contig_3_343780_345099 or contig_4_751456_749855.
- ATP + CoA + fa6 -> PPi + AMP + Iso-C16:0 CoA in the cytosol. fatty-acid--CoA ligase (Iso-C16:0) (EC 6.2.1.2, 6.2.1.3), encoded by contig_1_38760_37165 or contig_2_708255_709652 or contig_2_866261_867688 or contig_3_343780_345099 or contig_4_751456_749855.
- ATP + CoA + fa11 -> PPi + AMP + Iso-C17:0 CoA in the cytosol. fatty-acid--CoA ligase (Iso-C17:0) (EC 6.2.1.2, 6.2.1.3), encoded by contig_1_38760_37165 or contig_2_708255_709652 or contig_2_866261_867688 or contig_3_343780_345099 or contig_4_751456_749855.
- H2O + Icosanoyl-CoA -> 2 H+ + CoA + Arachidic acid in the cytosol. Icosanoyl-CoA hydrolase (EC 3.1.2.2), no gene assigned. KEGG R08175; MetaNetX MNXR111749.
- H2O + Oleoyl-CoA -> H+ + CoA + Oleate in the cytosol. Oleoyl-CoA hydrolase (EC 3.1.2.2), no gene assigned. KEGG R08176; MetaNetX MNXR111750.
- ATP + CoA + Oleate -> PPi + H+ + AMP + cis-octadec-9-enoyl-coa in the cytosol. acyl coa transferase (c18:1(c9)) (EC 6.2.1.2, 6.2.1.3), encoded by contig_1_38760_37165 or contig_2_708255_709652 or contig_2_866261_867688 or contig_3_343780_345099 or contig_4_751456_749855. MetaNetX MNXR122919.
- H2O + Linoleoyl-CoA -> 2 H+ + CoA + Linoleate in the cytosol. Linoleoyl-CoA hydrolase (EC 3.1.2.2), no gene assigned. KEGG R08177; MetaNetX MNXR99136.
- H2O + alpha-Linolenoyl-CoA -> 2 H+ + CoA + Linolenate in the cytosol. rxn11713 (EC 3.1.2.2), no gene assigned. KEGG R08178; MetaNetX MNXR99138.
- H2O + (5Z,8Z,11Z,14Z,17Z)-Icosapentaenoyl-CoA -> 2 H+ + CoA + Eicosapentaenoic acid in the cytosol. rxn11714 (EC 3.1.2.2), no gene assigned. KEGG R08179; MetaNetX MNXR111751.
- H2O + (4Z,7Z,10Z,13Z,16Z,19Z)-Docosahexaenoyl-CoA -> 2 H+ + CoA + Docosahexaenoic acid in the cytosol. rxn11715 (EC 3.1.2.2), no gene assigned. KEGG R08180; MetaNetX MNXR111752.
- H2O + gamma-Linolenoyl-CoA -> 2 H+ + CoA + Gamolenic acid in the cytosol. rxn11716 (EC 3.1.2.2), no gene assigned. KEGG R08181; MetaNetX MNXR111753.
- H2O + 8,11,14-Icosatrienoyl-CoA -> 2 H+ + CoA + 8,11,14-Icosatrienoate in the cytosol. rxn11717 (EC 3.1.2.2), no gene assigned. KEGG R08182; MetaNetX MNXR111754.
- H2O + Arachidonyl-CoA -> 2 H+ + CoA + Arachidonate in the cytosol. rxn11718 (EC 3.1.2.2), no gene assigned. KEGG R08183; MetaNetX MNXR111755.

Genes: contig_1_38760_37165, contig_2_708255_709652, contig_2_866261_867688, contig_3_343780_345099, contig_4_751456_749855